The Consensus Genome-Scale Metabolic Model of Yeast (hongzhonglu/digital_cell_course): Amino sugar and nucleotide sugar metabolism
Organism: Saccharomyces cerevisiae S288C
9 reactions and 11 genes.

1. phosphoglucosamine mutase (r_0890), EC 5.4.2.3
   alpha-D-glucosamine 1-phosphate <-> alpha-D-glucosamine 6-phosphate  (cytoplasm)
   Genes: PCM1 [YEL058W]
   Evidence: PMID 8174553

2. glucosamine-6-phosphate deaminase (r_0465)
   alpha-D-glucosamine 6-phosphate + H2O -> ammonium + D-fructose 6-phosphate  (cytoplasm)
   Evidence: PMID 369615

3. N-acetylglucosamine-6-phosphate synthase (r_0760), EC 2.3.1.4
   acetyl-CoA + alpha-D-glucosamine 6-phosphate -> CoA + H+ + N-acetyl-D-glucosamine 6-phosphate  (cytoplasm)
   Genes: GNA1 [YFL017C]
   Evidence: PMID 9867860
   Note: alternative MetaNetX ID MNXR124394 (PR #220) | rxnDirection curated (PR #227)

4. phosphoacetylglucosamine mutase (r_0882), EC 5.4.2.3
   N-acetyl-D-glucosamine 6-phosphate <-> N-acetyl-alpha-D-glucosamine 1-phosphate  (cytoplasm)
   Genes: PCM1 [YEL058W]
   Evidence: PMID 8174553

5. UDP-N-acetylglucosamine diphosphorylase (r_1069), EC 2.7.7.23
   H+ + N-acetyl-alpha-D-glucosamine 1-phosphate + UTP <-> diphosphate + UDP-N-acetyl-alpha-D-glucosamine  (cytoplasm)
   Genes: QRI1 [YDL103C]
   Evidence: PMID 16408321

6. chitin synthase (r_0272), EC 2.4.1.16
   UDP-N-acetyl-alpha-D-glucosamine -> chitin + H+ + UDP  (cytoplasm)
   Genes: CHS3 [YBR023C] or CHS2 [YBR038W] or CHS1 [YNL192W]
   Evidence: PMID 16408321

7. [1,4-(N-Acetyl-beta-D-glucosaminyl)]n glycanohydrolase (r_4331), EC 3.2.1.14
   chitin + H2O <-> N-Acetyl-D-glucosamine  (cytoplasm)
   Genes: CTS2 [YDR371W] or CTS1 [YLR286C]
   Note: added after new annotation (PR #142)

8. NADH:ferricytochrome-b5 oxidoreductase (r_4196), EC 1.6.2.2
   NADH + 2 Ferricytochrome b5 <-> H+ + NAD + 2 Ferrocytochrome b5  (endoplasmic reticulum membrane)
   Genes: CBR1 [YIL043C] or PGA3 [YML125C]
   Note: added after new annotation (PR #142)

9. NADH-cytochrome b5 reductase 1 (EC 1.6.2.2) (Microsomal cytochrome b reductase) (P35) (r_4197)
   NADH + 2 Ferricytochrome b5 <-> H+ + NAD + 2 Ferrocytochrome b5  (mitochondrion)
   Genes: CBR1 [YIL043C] or MCR1 [YKL150W] or PGA3 [YML125C]
   Note: added after new annotation (PR #142)

Genes: CHS3, CHS2, CHS1, GNA1, PCM1, QRI1, CBR1, PGA3, MCR1, CTS2, CTS1